Glycerophospholipid metabolism - Pectobacterium atrosepticum 21A
KEGG pathway pato00564
Organism: Pectobacterium atrosepticum 21A (Prokaryotes > Bacteria > Enterobacteria > Pectobacterium)
Genes are placed on KEGG's reference pathway by orthology. The organism may not use every step.
Class: Metabolism > Lipid metabolism

Phosphatidylethanolamine (PE) biosynthesis, PA => PS => PE (module M00093, complete in this genome)
1) Phosphatidate => CDP-diacylglycerol. CTP + Phosphatidate <=> Diphosphate + CDP-diacylglycerol (R01799, EC 2.7.7.41). Catalysed by phosphatidate cytidylyltransferase: cdsA (GZ59_10770).
2) CDP-diacylglycerol => Phosphatidylserine. CDP-diacylglycerol + L-Serine <=> CMP + Phosphatidylserine (R01800, EC 2.7.8.8). Catalysed by CDP-diacylglycerol---serine O-phosphatidyltransferase: pssA (GZ59_35340).
3) Phosphatidylserine => Phosphatidylethanolamine. Phosphatidylserine <=> Phosphatidylethanolamine + CO2 (R02055, EC 4.1.1.65). Catalysed by phosphatidylserine decarboxylase: GZ59_39650.

Further reactions
  1,2-Diacyl-sn-glycerol => Phosphatidate. ATP + 1,2-Diacyl-sn-glycerol <=> ADP + Phosphatidate (R02240, EC 2.7.1.107). Catalysed by diacylglycerol kinase (ATP): dgkA (GZ59_05460).
  Phosphatidylcholine => 1-Acyl-sn-glycero-3-phosphocholine. Phosphatidylcholine + H2O <=> 1-Acyl-sn-glycero-3-phosphocholine + Fatty acid (R01315, EC 3.1.1.4). Catalysed by phospholipase A1/A2: GZ59_42300.
  Phosphatidylcholine => 2-Acyl-sn-glycero-3-phosphocholine. Phosphatidylcholine + H2O <=> 2-Acyl-sn-glycero-3-phosphocholine + Fatty acid (R01316, EC 3.1.1.32). Catalysed by phospholipase A1/A2: GZ59_42300.
  sn-Glycero-3-phosphocholine => sn-Glycerol 3-phosphate + Choline. sn-Glycero-3-phosphocholine + H2O <=> Choline + sn-Glycerol 3-phosphate (R01030, EC 3.1.4.46). Catalysed by glycerophosphoryl diester phosphodiesterase: ugpQ (GZ59_44150), GZ59_21280, glpQ (GZ59_42240).
  sn-Glycerol 3-phosphate <=> Glycerone phosphate. sn-Glycerol 3-phosphate + NAD+ <=> Glycerone phosphate + NADH + H+ (R00842, EC 1.1.1.94). Catalysed by glycerol-3-phosphate dehydrogenase (NAD(P)+): gpsA (GZ59_01840).
  1-Acyl-sn-glycerol 3-phosphate => Phosphatidate. Phosphatidate + CoA <=> 1-Acyl-sn-glycerol 3-phosphate + Acyl-CoA (R02241, EC 2.3.1.51). Catalysed by 1-acyl-sn-glycerol-3-phosphate acyltransferase: plsC (GZ59_03760).
  sn-Glycerol 3-phosphate <=> Glycerone phosphate. sn-Glycerol 3-phosphate + NADP+ <=> Glycerone phosphate + NADPH + H+ (R00844, EC 1.1.1.94). Catalysed by glycerol-3-phosphate dehydrogenase (NAD(P)+): gpsA.
  sn-Glycerol 3-phosphate <=> Glycerone phosphate. sn-Glycerol 3-phosphate + FAD <=> Glycerone phosphate + FADH2 (R00848, EC 1.1.5.3). Catalysed by glycerol-3-phosphate dehydrogenase: glpD (GZ59_41960), glpA (GZ59_42210); glycerol-3-phosphate dehydrogenase subunit B: glpB (GZ59_42200); glycerol-3-phosphate dehydrogenase subunit C: glpC (GZ59_42190).
  sn-Glycerol 3-phosphate => 1-Acyl-sn-glycerol 3-phosphate. sn-Glycerol 3-phosphate + Acyl-CoA <=> 1-Acyl-sn-glycerol 3-phosphate + CoA (R00851, EC 2.3.1.15). Catalysed by glycerol-3-phosphate O-acyltransferase: plsB (GZ59_05450).
  sn-Glycerol 3-phosphate => 1-Acyl-sn-glycerol 3-phosphate. Acyl phosphate + sn-Glycerol 3-phosphate <=> 1-Acyl-sn-glycerol 3-phosphate + Orthophosphate (R12241, EC 2.3.1.275). Catalysed by acyl phosphate:glycerol-3-phosphate acyltransferase: GZ59_36160.
  Phosphatidylserine => 2-Acyl-sn-glycero-3-phosphoserine. Phosphatidylserine + H2O <=> 2-Acyl-sn-glycero-3-phosphoserine + Fatty acid (R04034, EC 3.1.1.32). Catalysed by phospholipase A1/A2: GZ59_42300.
  Phosphatidylethanolamine => 1-Acyl-sn-glycero-3-phosphoethanolamine. Phosphatidylethanolamine + H2O <=> 1-Acyl-sn-glycero-3-phosphoethanolamine + Fatty acid (R02053, EC 3.1.1.4). Catalysed by phospholipase A1/A2: GZ59_42300.
  sn-Glycero-3-phosphoethanolamine => Ethanolamine + sn-Glycerol 3-phosphate. sn-Glycero-3-phosphoethanolamine + H2O <=> Ethanolamine + sn-Glycerol 3-phosphate (R01470, EC 3.1.4.46). Catalysed by glycerophosphoryl diester phosphodiesterase: ugpQ, GZ59_21280, glpQ.
  Phosphatidylethanolamine => 2-Acyl-sn-glycero-3-phosphoethanolamine. Phosphatidylethanolamine + H2O <=> 2-Acyl-sn-glycero-3-phosphoethanolamine + Fatty acid (R02054, EC 3.1.1.32). Catalysed by phospholipase A1/A2: GZ59_42300.
  2-Acyl-sn-glycero-3-phosphoethanolamine => Phosphatidylethanolamine. Acyl-[acyl-carrier protein] + 2-Acyl-sn-glycero-3-phosphoethanolamine <=> Acyl-carrier protein + Phosphatidylethanolamine (R04864, EC 2.3.1.40). Catalysed by acyl-[acyl-carrier-protein]-phospholipid O-acyltransferase / long-chain-fatty-acid--[acyl-carrier-protein] ligase: aas (GZ59_36690).
  CDP-diacylglycerol => Phosphatidate. CDP-diacylglycerol + H2O <=> CMP + Phosphatidate (R01797, EC 3.6.1.26). Catalysed by CDP-diacylglycerol pyrophosphatase: cdh (GZ59_15970).
  CDP-diacylglycerol => Phosphatidylglycerophosphate. CDP-diacylglycerol + sn-Glycerol 3-phosphate <=> CMP + Phosphatidylglycerophosphate (R01801, EC 2.7.8.5). Catalysed by CDP-diacylglycerol---glycerol-3-phosphate 3-phosphatidyltransferase: pgsA (GZ59_16800).
  Phosphatidylglycerophosphate => Phosphatidylglycerol. Phosphatidylglycerophosphate + H2O <=> Phosphatidylglycerol + Orthophosphate (R02029, EC 3.1.3.27). Catalysed by phosphatidylglycerophosphatase A: GZ59_11580; phosphatidylglycerophosphatase B: pgpB (GZ59_26550); phosphatidylglycerophosphatase C: GZ59_32780.
  Phosphatidylglycerol => Cardiolipin. 2 Phosphatidylglycerol <=> Cardiolipin + Glycerol (R07390, EC 2.7.8.-). Catalysed by cardiolipin synthase A/B: cls (GZ59_22440).

Other genes on the map
  pldB (GZ59_42260): lysophospholipase L2 [K01048; EC 3.1.1.5]

Modules complete in this genome
  Phosphatidylethanolamine (PE) biosynthesis, PA => PS => PE (M00093)
